A KEGG organism pathway
Organism: Cupriavidus sp. Agwp_2 (Prokaryotes > Bacteria > Betaproteobacteria > Cupriavidus)
The steps and any description are KEGG's general ones. This genome's genes are matched to them by orthology.

Reactions:
* 5-Oxopentanoate <=> Glutarate. 5-Oxopentanoate + NAD+ + H2O <=> Glutarate + NADH + H+ (R02401, EC 1.2.1.20). Catalysed by succinate-semialdehyde dehydrogenase / glutarate-semialdehyde dehydrogenase: gabD (LPA45_18300), LPA45_20995, gabD (LPA45_22200), LPA45_28785, LPA45_32730.
* Glutarate => Glutaryl-CoA. Glutarate + Succinyl-CoA <=> Glutaryl-CoA + Succinate (R13035, EC 2.8.3.-). Catalysed by glutaryl-CoA transferase: LPA45_12740, LPA45_19380.
* Glutaryl-CoA => Crotonoyl-CoA. Glutaryl-CoA + Electron-transferring flavoprotein <=> Crotonoyl-CoA + Reduced electron-transferring flavoprotein + CO2 (R02488, EC 1.3.8.6). Catalysed by glutaryl-CoA dehydrogenase: LPA45_12975.
* Crotonoyl-CoA => (S)-3-Hydroxybutanoyl-CoA. (S)-3-Hydroxybutanoyl-CoA <=> Crotonoyl-CoA + H2O (R03026, EC 4.2.1.17). Catalysed by enoyl-CoA hydratase: LPA45_15460.
* Acetoacetyl-CoA => Acetyl-CoA. 2 Acetyl-CoA <=> CoA + Acetoacetyl-CoA (R00238, EC 2.3.1.9). Catalysed by acetyl-CoA C-acetyltransferase: LPA45_00645, LPA45_06485, LPA45_06510, LPA45_18950, LPA45_19395.
* D-Lysine <=> 6-Amino-2-oxohexanoate (R13034). Catalysed by D-lysine oxidase: LPA45_08220.
* Delta1-Piperideine-2-carboxylate => L-Pipecolate. L-Pipecolate + NADP+ <=> Delta1-Piperideine-2-carboxylate + NADPH + H+ (R02203, EC 1.5.1.1). Catalysed by 1-piperideine-2-carboxylate/1-pyrroline-2-carboxylate reductase [NAD(P)H]: LPA45_17425.
* L-2-Aminoadipate 6-semialdehyde <=> L-2-Aminoadipate (R13037). Catalysed by L-aminoadipate-semialdehyde dehydrogenase: LPA45_15785.
* [Dihydrolipoyllysine-residue succinyltransferase] S-glutaryldihydrolipoyllysine => Glutaryl-CoA. Glutaryl-CoA + Enzyme N6-(dihydrolipoyl)lysine <=> CoA + [Dihydrolipoyllysine-residue succinyltransferase] S-glutaryldihydrolipoyllysine (R02571, EC 2.3.1.61). Catalysed by 2-oxoglutarate dehydrogenase E2 component (dihydrolipoamide succinyltransferase): odhB (LPA45_10645).
* Enzyme N6-(dihydrolipoyl)lysine => Enzyme N6-(lipoyl)lysine. Enzyme N6-(dihydrolipoyl)lysine + NAD+ <=> Enzyme N6-(lipoyl)lysine + NADH + H+ (R07618, EC 1.8.1.4). Catalysed by dihydrolipoyl dehydrogenase: lpdA (LPA45_06200), lpdA (LPA45_10640), LPA45_21570.
* D-Lysine <=> 6-Amino-2-oxohexanoate. D-Lysine + 2-Oxo acid <=> 6-Amino-2-oxohexanoate + D-Amino acid (R02851, EC 2.6.1.21). Catalysed by D-alanine transaminase: LPA45_11585.
* Delta1-Piperideine-2-carboxylate => L-Pipecolate. L-Pipecolate + NAD+ <=> Delta1-Piperideine-2-carboxylate + NADH + H+ (R02201, EC 1.5.1.1). Catalysed by 1-piperideine-2-carboxylate/1-pyrroline-2-carboxylate reductase [NAD(P)H]: LPA45_17425.
* 4-Trimethylammoniobutanal => 4-Trimethylammoniobutanoate. 4-Trimethylammoniobutanal + NAD+ + H2O <=> 4-Trimethylammoniobutanoate + NADH + H+ (R03283, EC 1.2.1.3). Catalysed by aldehyde dehydrogenase (NAD+): LPA45_03630, LPA45_08260, LPA45_08830, LPA45_18325.

This pathway is Lysine degradation - Cupriavidus sp. Agwp_2.
KEGG pathway cupa00310
Class: Metabolism > Amino acid metabolism
